One subsystem of iMM_madrid (HelikarLab/COMO), a genome-scale metabolic model of Mus musculus: 239 reactions and 60 genes (part 1 of 2).

reaction | equation | compartment | EC | gene rule | PMID
Fatty acyl-CoA desaturase (n-C18:2CoA -> n-C18:3CoA) | Oxygen + H+ + NADH + Alpha-Linolenoyl Coenzyme A → 2 H2O + NAD+ + Stearidonoyl Coenzyme A | cytosol | - | Fads2 | -
Fatty-acyl-CoA elongation (n-C20:4CoA) | Oxygen + 5 H+ + 4 NADPH + Stearidonoyl Coenzyme A + Malonyl Coenzyme A → 3 H2O + 4 NADP+ + CO2 + CoA + (8Z,11Z,14Z,17Z)-Eicosatetraenoyl Coenzyme A | cytosol | - | Elovl4 or Elovl6 or Elovl5 or Elovl2 | -
Fatty acyl-CoA desaturase (n-C20:4CoA -> n-C20:5CoA) | Oxygen + H+ + NADH + (8Z,11Z,14Z,17Z)-Eicosatetraenoyl Coenzyme A → 2 H2O + NAD+ + Eicosa-5,8,11,14,17-All-Cis-Pentaenoyl Coenzyme A | cytosol | - | Fads1 | -
Fatty-acyl-CoA elongation (n-C20:5CoA) | Oxygen + 5 H+ + 4 NADPH + Eicosa-5,8,11,14,17-All-Cis-Pentaenoyl Coenzyme A + Malonyl Coenzyme A → 3 H2O + 4 NADP+ + CO2 + CoA + Docosa-7,10,13,16,19-All-Cis-Pentaenoyl Coenzyme A | cytosol | - | Elovl4 or Elovl6 or Elovl5 or Elovl2 | -
HMR 2495 | Oxygen + H+ + NADPH + Docosa-7,10,13,16,19-All-Cis-Pentaenoyl Coenzyme A → 2 H2O + NADP+ + Cervonyl Coenzyme A | cytosol | - | - | -
HMR 2484 | Oxygen + H+ + NADPH + (8Z,11Z,14Z,17Z)-Eicosatetraenoyl Coenzyme A → 2 H2O + NADP+ + Eicosa-5,8,11,14,17-All-Cis-Pentaenoyl Coenzyme A | cytosol | - | Fads2 or Fads1 or Fads3 | -
Linoleoyl-CoA, hydrogen-donor:oxygen oxidoreductase | Oxygen + H+ + NADH + Linoleic Coenzyme A → 2 H2O + NAD+ + Gamma-Linolenoyl Coenzyme A | cytosol | - | Fads2 or Fads1 | -
Fatty-acyl-CoA elongation (n-C18:3CoA) | Oxygen + 5 H+ + 4 NADPH + Gamma-Linolenoyl Coenzyme A + Malonyl Coenzyme A → 3 H2O + 4 NADP+ + CO2 + CoA + Dihomo-Gamma-Linolenyl Coenzyme A | cytosol | - | Elovl4 or Elovl6 or Elovl5 or Elovl2 | -
Fatty acyl-CoA desaturase (n-C20:3CoA -> n-C20:4CoA) | Oxygen + H+ + NADH + Dihomo-Gamma-Linolenyl Coenzyme A → 2 H2O + NAD+ + Arachidonoyl Coenzyme A | cytosol | - | Fads1 | -
Fatty-acyl-CoA elongation (n-C20:4CoA) | Oxygen + 5 H+ + 4 NADPH + Arachidonoyl Coenzyme A + Malonyl Coenzyme A → 3 H2O + 4 NADP+ + CO2 + CoA + Adrenoyl Coenzyme A | cytosol | - | Elovl4 or Elovl6 or Elovl5 or Elovl2 | -
HMR 2393 | Oxygen + H+ + NADPH + Adrenoyl Coenzyme A → 2 H2O + NADP+ + (4Z,7Z,10Z,13Z,16Z)-Docosapentaenoyl Coenzyme A | cytosol | - | - | -
Very-Long-Chain 3-Oxoacyl Coenzyme A Synthase | H+ + Adrenoyl Coenzyme A + Malonyl Coenzyme A → CO2 + CoA + 3-Oxo-Tetracosa-9,12,15,18-All-Cis-Tetraenoyl Coenzyme A | cytosol | - | Elovl5 or Elovl1 or Elovl4 or Elovl3 or Elovl7 or Elovl6 or Elovl2 | -
HMR 2380 | Oxygen + H+ + NADPH + Dihomo-Gamma-Linolenyl Coenzyme A → 2 H2O + NADP+ + Arachidonoyl Coenzyme A | cytosol | - | Fads2 or Fads1 or Fads3 | -
Fatty acyl-CoA desaturase (n-C22:4CoA -> n-C22:5CoA) | H+ + NADH + Oxygen + Adrenoyl Coenzyme A → NAD+ + 2 H2O + (4Z,7Z,10Z,13Z,16Z)-Docosapentaenoyl Coenzyme A | peroxisome | - | - | -
Fatty acyl-CoA desaturase (n-C22:5CoA -> n-C22:6CoA) | H+ + NADH + Oxygen + Docosa-7,10,13,16,19-All-Cis-Pentaenoyl Coenzyme A → NAD+ + 2 H2O + Cervonyl Coenzyme A | peroxisome | - | - | -
Fatty acyl-CoA desaturase (n-C24:5CoA -> n-C24:6CoA) | Oxygen + H+ + NADH + (9Z,12Z,15Z,18Z,21Z)-Tetracosapentaenoyl Coenzyme A → 2 H2O + NAD+ + Tetracosa-6,9,12,15,18,21-All-Cis-Hexaenoyl Coenzyme A | cytosol | - | Fads2 | -
Fatty acyl CoA synthase  n C80CoA   lumped reaction | 9 H+ + 6 NADPH + Acetyl Coenzyme A + 3 Malonyl Coenzyme A → 3 H2O + 6 NADP+ + 3 CO2 + 3 CoA + Octanoyl Coenzyme A (N-C8:0 Coenzyme A) | cytosol | 2.3.1.86 | Fasn | -
Fatty acyl CoA synthase  n C100CoA | 3 H+ + 2 NADPH + Octanoyl Coenzyme A (N-C8:0 Coenzyme A) + Malonyl Coenzyme A → H2O + 2 NADP+ + CO2 + CoA + Decanoyl Coenzyme A (N-C10:0 Coenzyme A) | cytosol | 2.3.1.86 | Fasn or (Fasn and Elovl6 and Elovl5 and Elovl2) | -
Fatty acyl CoA synthase  n C120CoA | 3 H+ + 2 NADPH + Malonyl Coenzyme A + Decanoyl Coenzyme A (N-C10:0 Coenzyme A) → H2O + 2 NADP+ + CO2 + CoA + Lauroyl Coenzyme A | cytosol | 2.3.1.86 | Fasn or (Fasn and Elovl6 and Elovl5 and Elovl2) | -
Fatty acyl CoA synthase  n C140CoA | 3 H+ + 2 NADPH + Malonyl Coenzyme A + Lauroyl Coenzyme A → H2O + 2 NADP+ + CO2 + CoA + Myristoyl Coenzyme A | cytosol | 2.3.1.86 | Fasn or (Fasn and Elovl6 and Elovl5 and Elovl2) | -
Fatty acyl CoA synthase  n C160CoA | 3 H+ + 2 NADPH + Myristoyl Coenzyme A + Malonyl Coenzyme A → H2O + 2 NADP+ + CO2 + CoA + Palmitoyl Coenzyme A (N-C16:0 Coenzyme A) | cytosol | 2.3.1.86 | Fasn or (Fasn and Elovl6 and Elovl5 and Elovl2) | -
Palmitoyl-CoA desaturase (n-C16:0CoA -> n-C16:1CoA) | Oxygen + H+ + NADH + Palmitoyl Coenzyme A (N-C16:0 Coenzyme A) → 2 H2O + NAD+ + Palmitoleyl Coenzyme A | cytosol | - | Scd1 | -
RE3241 | H+ + Palmitoleyl Coenzyme A + Malonyl Coenzyme A → CO2 + CoA + 3-Oxo-Cis-9-Octadecenoyl Coenzyme A | cytosol | - | Elovl4 or Elovl6 or Elovl5 or Elovl2 | -
RE3242 | H+ + NADPH + 3-Oxo-Cis-9-Octadecenoyl Coenzyme A ⇌ NADP+ + 3(S)-Hydroxy-Cis-9-Octadecenoyl Coenzyme A | cytosol | - | - | -
RE3243 | 3(S)-Hydroxy-Cis-9-Octadecenoyl Coenzyme A ⇌ H2O + Trans,Cis-2,9-Octadecadienoyl Coenzyme A | cytosol | - | - | -
RE3244 | H+ + NADPH + Trans,Cis-2,9-Octadecadienoyl Coenzyme A ⇌ NADP+ + Octadecenoyl Coenzyme A (N-C18:1 Coenzyme A) | cytosol | - | - | -
Fatty acyl-CoA desaturase (n-C18:1CoA -> n-C18:2CoA) | Oxygen + H+ + NADH + Octadecenoyl Coenzyme A (N-C18:1 Coenzyme A) → 2 H2O + NAD+ + (6Z,9Z)-Octadecadienoyl Coenzyme A | cytosol | - | Fads2 | -
Very-Long-Chain 3-Oxoacyl Coenzyme A Synthase | H+ + (6Z,9Z)-Octadecadienoyl Coenzyme A + Malonyl Coenzyme A → CO2 + CoA + 3-Oxo-Eicosadienoyl Coenzyme A | cytosol | - | Elovl5 or Elovl1 or Elovl4 or Elovl3 or Elovl7 or Elovl6 or Elovl2 | -
Very-Long-Chain 3-Oxoacyl Coenzyme A Reductase | H+ + NADPH + 3-Oxo-Eicosadienoyl Coenzyme A → NADP+ + 3(S)-Hydroxy-3-Oxo-Eicosadienoyl Coenzyme A | cytosol | - | Hsd17b12 | -
Very-Long-Chain (3R)-3-Hydroxyacyl Coenzyme A Dehydratase | 3(S)-Hydroxy-3-Oxo-Eicosadienoyl Coenzyme A → H2O + Trans,Cis-2,8,11-Eicosatrienoyl Coenzyme A | cytosol | - | Hacd3 or Higd2a or Hacd1 or Hacd4 or Hacd2 | -
Very-Long-Chain Enoyl Coenzyme A Reductase | H+ + NADPH + Trans,Cis-2,8,11-Eicosatrienoyl Coenzyme A → NADP+ + 8Z,11Z-Eicosadienoyl Coenzyme A | cytosol | - | Tecr or Tecrl | -
HMR 2365 | Oxygen + H+ + NADPH + 8Z,11Z-Eicosadienoyl Coenzyme A → 2 H2O + NADP+ + 5Z,8Z,11Z-Eicosatrienoyl Coenzyme A | cytosol | - | Fads2 or Fads1 or Fads3 | -
RE3224 | H+ + Octadecenoyl Coenzyme A (N-C18:1 Coenzyme A) + Malonyl Coenzyme A → CO2 + CoA + 3-Oxo-11-Cis-Eicosenoyl Coenzyme A | cytosol | - | Elovl4 or Elovl6 or Elovl5 or Elovl2 | -
RE3227 | H+ + NADPH + 3-Oxo-11-Cis-Eicosenoyl Coenzyme A ⇌ NADP+ + 3(S)-Hydroxy-11-Cis-Eicosenoyl Coenzyme A | cytosol | - | - | -
RE3228 | 3(S)-Hydroxy-11-Cis-Eicosenoyl Coenzyme A ⇌ H2O + Trans,Cis-2,11-Eicosadienoyl Coenzyme A | cytosol | - | - | -
RE3229 | H+ + NADPH + Trans,Cis-2,11-Eicosadienoyl Coenzyme A ⇌ NADP+ + 11Z-Eicosenoyl Coenzyme A | cytosol | - | - | -
RE3225 | H+ + Malonyl Coenzyme A + 11Z-Eicosenoyl Coenzyme A → CO2 + CoA + 3-Oxo-13Cis-Docosenoyl Coenzyme A | cytosol | - | Elovl4 or Elovl6 or Elovl5 or Elovl2 | -
RE3230 | H+ + NADPH + 3-Oxo-13Cis-Docosenoyl Coenzyme A ⇌ NADP+ + 3(S)-Hydroxy-13Cis-Docosenoyl Coenzyme A | cytosol | - | - | -
RE3231 | 3(S)-Hydroxy-13Cis-Docosenoyl Coenzyme A ⇌ H2O + Trans,Cis-2,13-Docosadienoyl Coenzyme A | cytosol | - | - | -
RE3232 | H+ + NADPH + Trans,Cis-2,13-Docosadienoyl Coenzyme A ⇌ NADP+ + Docosenoyl Coenzyme A | cytosol | - | - | -
RE3226 | H+ + Malonyl Coenzyme A + Docosenoyl Coenzyme A → CO2 + CoA + 3-Oxo-Cis-15-Tetracosaenoyl Coenzyme A | cytosol | - | Elovl4 or Elovl6 or Elovl5 or Elovl2 | -
RE3234 | H+ + NADPH + 3-Oxo-Cis-15-Tetracosaenoyl Coenzyme A ⇌ NADP+ + 3(S)-Hydroxy-Cis-15-Tetracosaenoyl Coenzyme A | cytosol | - | - | -
RE3235 | 3(S)-Hydroxy-Cis-15-Tetracosaenoyl Coenzyme A ⇌ H2O + Trans,Cis-2,15-Tetracosadienoyl Coenzyme A | cytosol | - | - | -
RE3236 | H+ + NADPH + Trans,Cis-2,15-Tetracosadienoyl Coenzyme A ⇌ NADP+ + Cis-15-Tetracosenoyl Coenzyme A | cytosol | - | - | -
RE3237 | H2O + Cis-15-Tetracosenoyl Coenzyme A ⇌ H+ + CoA + Nervonic Acid | cytosol | - | - | -
Very-Long-Chain 3-Oxoacyl Coenzyme A Synthase | H+ + Cis-15-Tetracosenoyl Coenzyme A + Malonyl Coenzyme A → CO2 + CoA + 3-Oxo-Hexacosenoyl Coenzyme A | cytosol | - | Elovl5 or Elovl1 or Elovl4 or Elovl3 or Elovl7 or Elovl6 or Elovl2 | -
Very-Long-Chain 3-Oxoacyl Coenzyme A Reductase | H+ + NADPH + 3-Oxo-Hexacosenoyl Coenzyme A → NADP+ + 3(S)-Hydroxy-Hexacosenoyl Coenzyme A | cytosol | - | Hsd17b12 | -
Very-Long-Chain (3R)-3-Hydroxyacyl Coenzyme A Dehydratase | 3(S)-Hydroxy-Hexacosenoyl Coenzyme A → H2O + Trans,Cis-2,17-Hexacosadienoyl Coenzyme A | cytosol | - | Hacd3 or Higd2a or Hacd1 or Hacd4 or Hacd2 | -
Very-Long-Chain Enoyl Coenzyme A Reductase | H+ + NADPH + Trans,Cis-2,17-Hexacosadienoyl Coenzyme A → NADP+ + 17Z-Hexacosenoyl Coenzyme A | cytosol | - | Tecr or Tecrl | -
RE3239 | H2O + Docosenoyl Coenzyme A ⇌ H+ + CoA + 13-Docosenoate | cytosol | - | - | -
Long-Chain-Fatty-Acid Coenzyme A Ligase | ATP + CoA + 13-Docosenoate → AMP + Diphosphate + Docosenoyl Coenzyme A | cytosol | - | Acsl4 or Acsbg1 or Acsl3 or Acsbg2 or Slc27a2 or Acsl1 or Acsl6 or Acsl5 | -
RE3238 | H2O + 11Z-Eicosenoyl Coenzyme A ⇌ H+ + CoA + 11-Cis-Eicosenoate | cytosol | - | - | -
Long-Chain-Fatty-Acid Coenzyme A Ligase | ATP + CoA + 11-Cis-Eicosenoate → AMP + Diphosphate + 11Z-Eicosenoyl Coenzyme A | cytosol | - | Acsl4 or Acsbg1 or Acsl3 or Acsbg2 or Slc27a2 or Acsl1 or Acsl6 or Acsl5 | -
Fatty-acid-CoA thioesterase (octadecenoate) | H2O + Octadecenoyl Coenzyme A (N-C18:1 Coenzyme A) ⇌ H+ + CoA + Octadecenoate (N-C18:1) | cytosol | - | - | -
HMR 2359 | Oxygen + H+ + NADPH + Octadecenoyl Coenzyme A (N-C18:1 Coenzyme A) → 2 H2O + NADP+ + (6Z,9Z)-Octadecadienoyl Coenzyme A | cytosol | - | Fads2 or Fads1 or Fads3 | -
Fatty acyl CoA synthase  n C180CoA | 3 H+ + 2 NADPH + Palmitoyl Coenzyme A (N-C16:0 Coenzyme A) + Malonyl Coenzyme A → H2O + 2 NADP+ + CO2 + CoA + Stearoyl Coenzyme A (N-C18:0 Coenzyme A) | cytosol | 2.3.1.86 | Fasn or (Fasn and Elovl6 and Elovl5 and Elovl2) | -
Stearoyl-CoA desaturase (n-C18:0CoA -> n-C18:1CoA) | Oxygen + H+ + NADH + Stearoyl Coenzyme A (N-C18:0 Coenzyme A) → 2 H2O + NAD+ + Octadecenoyl Coenzyme A (N-C18:1 Coenzyme A) | cytosol | - | Scd1 | -
Stearoyl Coenzyme A Desaturase (N-C18:0CoA -> N-C18:1CoA) | Oxygen + H+ + NADH + Stearoyl Coenzyme A (N-C18:0 Coenzyme A) → 2 H2O + NAD+ + 11-Octadecenoyl Coenzyme A | cytosol | - | Scd1 | -
Fatty Acyl Coenzyme A Desaturase (N-C18:1CoA -> N-C18:2CoA) | Oxygen + H+ + NADH + 11-Octadecenoyl Coenzyme A → 2 H2O + NAD+ + (6Z,9Z)-Octadecadienoyl Coenzyme A | cytosol | - | Fads2 | -
Stearoyl-CoA desaturase (n-C18:0CoA -> n-C18:1CoA) | Oxygen + H+ + NADH + Stearoyl Coenzyme A (N-C18:0 Coenzyme A) → 2 H2O + NAD+ + (2E)-Octadecenoyl Coenzyme A | cytosol | - | Scd1 | -
Fatty acyl-CoA desaturase (n-C18:1CoA -> n-C18:2CoA) | Oxygen + H+ + NADH + (2E)-Octadecenoyl Coenzyme A → 2 H2O + NAD+ + (6Z,9Z)-Octadecadienoyl Coenzyme A | cytosol | - | Fads2 | -
Trans-2-enoyl-CoA reductase (18:0) (NADPH) | H+ + NADPH + (2E)-Octadecenoyl Coenzyme A ⇌ NADP+ + Stearoyl Coenzyme A (N-C18:0 Coenzyme A) | cytosol | 1.3.1.38, 1.3.1.93 | - | -
Fatty-acid-CoA thioesterase (octadecanoate) | H2O + Stearoyl Coenzyme A (N-C18:0 Coenzyme A) ⇌ H+ + CoA + Octadecanoate (N-C18:0) | cytosol | 3.1.2.2 | Acot6 or Acot3 or Baat | -
RE0565 | H+ + Stearoyl Coenzyme A (N-C18:0 Coenzyme A) + Malonyl Coenzyme A → CO2 + CoA + 3-Oxoeicosanoyl Coenzyme A | cytosol | 2.3.1.199 | Elovl4 or Elovl6 or Elovl5 or Elovl2 | -
RE0566 | H+ + NADPH + 3-Oxoeicosanoyl Coenzyme A ⇌ NADP+ + 3-Hydroxyeicosanoyl Coenzyme A | cytosol | - | - | -
RE0567 | 3-Hydroxyeicosanoyl Coenzyme A ⇌ H2O + (2E)-Eicosenoyl Coenzyme A | cytosol | - | - | -
RE0568 | H+ + NADPH + (2E)-Eicosenoyl Coenzyme A ⇌ NADP+ + Arachidoyl Coenzyme A | cytosol | - | Rpl14 | -
RE0569 | H+ + Arachidoyl Coenzyme A + Malonyl Coenzyme A → CO2 + CoA + 3-Oxodocosanoyl Coenzyme A | cytosol | - | Elovl4 or Elovl6 or Elovl5 or Elovl2 | -
RE0570 | H+ + NADPH + 3-Oxodocosanoyl Coenzyme A ⇌ NADP+ + 3-Hydroxydocosanoyl Coenzyme A | cytosol | 1.1.1.330 | - | -
RE0571 | 3-Hydroxydocosanoyl Coenzyme A ⇌ H2O + (2E)-Docosenoyl Coenzyme A | cytosol | 4.2.1.134 | - | -
Very-Long-Chain Enoyl Coenzyme A Reductase | H+ + NADPH + (2E)-Docosenoyl Coenzyme A → NADP+ + Docosanoyl Coenzyme A | cytosol | - | Tecr or Tecrl | -
Palmitoyl Coenzyme A Hydrolase | H2O + Docosanoyl Coenzyme A ⇌ H+ + CoA + Docosanoic Acid | cytosol | - | Acot6 or Acot3 or Baat | -
Very-Long-Chain 3-Oxoacyl Coenzyme A Synthase | H+ + Malonyl Coenzyme A + Docosanoyl Coenzyme A → CO2 + CoA + 3-Oxotetracosanoyl Coenzyme A | cytosol | - | Elovl5 or Elovl1 or Elovl4 or Elovl3 or Elovl7 or Elovl6 or Elovl2 | -
RE0574 | H+ + NADPH + 3-Oxotetracosanoyl Coenzyme A ⇌ NADP+ + 3-Hydroxytetracosanoyl Coenzyme A | cytosol | 1.1.1.330 | - | -
RE0575 | 3-Hydroxytetracosanoyl Coenzyme A ⇌ H2O + (2E)-Tetracosenoyl Coenzyme A | cytosol | - | - | -
RE0576C | H+ + NADPH + (2E)-Tetracosenoyl Coenzyme A ⇌ NADP+ + Tetracosanoyl Coenzyme A | cytosol | - | - | -
Palmitoyl Coenzyme A Hydrolase | H2O + Tetracosanoyl Coenzyme A ⇌ H+ + CoA + Lignocerate | cytosol | - | Acot6 or Acot3 or Baat | -
Very-Long-Chain 3-Oxoacyl Coenzyme A Synthase | H+ + Tetracosanoyl Coenzyme A + Malonyl Coenzyme A → CO2 + CoA + 3-Oxohexacosyl Coenzyme A | cytosol | - | Elovl5 or Elovl1 or Elovl4 or Elovl3 or Elovl7 or Elovl6 or Elovl2 | -
Very-Long-Chain 3-Oxoacyl Coenzyme A Reductase | H+ + NADPH + 3-Oxohexacosyl Coenzyme A → NADP+ + 3-Hydroxyhexacosanoyl Coenzyme A | cytosol | - | Hsd17b12 | -
Very-Long-Chain (3R)-3-Hydroxyacyl Coenzyme A Dehydratase | 3-Hydroxyhexacosanoyl Coenzyme A → H2O + (2E)-Hexacosenoyl Coenzyme A | cytosol | - | Hacd3 or Higd2a or Hacd1 or Hacd4 or Hacd2 | -
Very-Long-Chain Enoyl Coenzyme A Reductase | H+ + NADPH + (2E)-Hexacosenoyl Coenzyme A → NADP+ + Hexacosanoyl Coenzyme A | cytosol | - | Tecr or Tecrl | -
Palmitoyl Coenzyme A Hydrolase | H2O + Arachidoyl Coenzyme A ⇌ H+ + CoA + Arachidic Acid | cytosol | - | Acot6 or Acot3 or Baat | -
Stearoyl Coenzyme A 9-Desaturase | Oxygen + H+ + NADPH + Stearoyl Coenzyme A (N-C18:0 Coenzyme A) → 2 H2O + NADP+ + 13Z-Octadecenoyl Coenzyme A | cytosol | - | Scd1 or Gm8091 | -
Stearoyl Coenzyme A 9-Desaturase | Oxygen + H+ + NADPH + Stearoyl Coenzyme A (N-C18:0 Coenzyme A) → 2 H2O + NADP+ + 11Z-Octadecenoyl Coenzyme A | cytosol | - | Scd1 or Gm8091 | -
Very-Long-Chain 3-Oxoacyl Coenzyme A Synthase | H+ + Malonyl Coenzyme A + 11Z-Octadecenoyl Coenzyme A → CO2 + CoA + 3-Oxo-13-Cis-Eicosenoyl Coenzyme A | cytosol | - | Elovl5 or Elovl1 or Elovl4 or Elovl3 or Elovl7 or Elovl6 or Elovl2 | -
Very-Long-Chain 3-Oxoacyl Coenzyme A Reductase | H+ + NADPH + 3-Oxo-13-Cis-Eicosenoyl Coenzyme A → NADP+ + 3(S)-Hydroxy-13-Cis-Eicosenoyl Coenzyme A | cytosol | - | Hsd17b12 | -
Very-Long-Chain (3R)-3-Hydroxyacyl Coenzyme A Dehydratase | 3(S)-Hydroxy-13-Cis-Eicosenoyl Coenzyme A → H2O + Trans,Cis-2,13-Eicosadienoyl Coenzyme A | cytosol | - | Hacd3 or Higd2a or Hacd1 or Hacd4 or Hacd2 | -
Very-Long-Chain Enoyl Coenzyme A Reductase | H+ + NADPH + Trans,Cis-2,13-Eicosadienoyl Coenzyme A → NADP+ + 13Z-Eicosenoyl Coenzyme A | cytosol | - | Tecr or Tecrl | -
Stearoyl CoA desaturase  n C180CoA   n C181CoA | Oxygen + H+ + NADPH + Stearoyl Coenzyme A (N-C18:0 Coenzyme A) → 2 H2O + NADP+ + Octadecenoyl Coenzyme A (N-C18:1 Coenzyme A) | cytosol | 1.14.19.1 | Scd1 or Gm8091 or Fads6 | -
Stearoyl Coenzyme A 9-Desaturase | Oxygen + H+ + NADPH + Stearoyl Coenzyme A (N-C18:0 Coenzyme A) → 2 H2O + NADP+ + 9E-Octadecenoic Acid | cytosol | - | Scd1 or Gm8091 | -
Stearoyl Coenzyme A 9-Desaturase | Oxygen + H+ + NADPH + Stearoyl Coenzyme A (N-C18:0 Coenzyme A) → 2 H2O + NADP+ + 7Z-Octadecenoyl Coenzyme A | cytosol | - | Scd1 or Gm8091 | -
Very-Long-Chain 3-Oxoacyl Coenzyme A Synthase | H+ + Malonyl Coenzyme A + 7Z-Octadecenoyl Coenzyme A → CO2 + CoA + 3-Oxo-9-Cis-Eicosenoyl Coenzyme A | cytosol | - | Elovl5 or Elovl1 or Elovl4 or Elovl3 or Elovl7 or Elovl6 or Elovl2 | -
Very-Long-Chain 3-Oxoacyl Coenzyme A Reductase | H+ + NADPH + 3-Oxo-9-Cis-Eicosenoyl Coenzyme A → NADP+ + 3(S)-Hydroxy-9-Cis-Eicosenoyl Coenzyme A | cytosol | - | Hsd17b12 | -
Very-Long-Chain (3R)-3-Hydroxyacyl Coenzyme A Dehydratase | 3(S)-Hydroxy-9-Cis-Eicosenoyl Coenzyme A → H2O + Trans,Cis-2,9-Eicosadienoyl Coenzyme A | cytosol | - | Hacd3 or Higd2a or Hacd1 or Hacd4 or Hacd2 | -
Very-Long-Chain Enoyl Coenzyme A Reductase | H+ + NADPH + Trans,Cis-2,9-Eicosadienoyl Coenzyme A → NADP+ + 9Z-Eicosenoyl Coenzyme A | cytosol | - | Tecr or Tecrl | -
Very-Long-Chain 3-Oxoacyl Coenzyme A Synthase | H+ + Malonyl Coenzyme A + 9Z-Eicosenoyl Coenzyme A → CO2 + CoA + 3-Oxo-11Cis-Docosenoyl Coenzyme A | cytosol | - | Elovl5 or Elovl1 or Elovl4 or Elovl3 or Elovl7 or Elovl6 or Elovl2 | -
Very-Long-Chain 3-Oxoacyl Coenzyme A Reductase | H+ + NADPH + 3-Oxo-11Cis-Docosenoyl Coenzyme A → NADP+ + 3(S)-Hydroxy-11Cis-Docosenoyl Coenzyme A | cytosol | - | Hsd17b12 | -
Very-Long-Chain (3R)-3-Hydroxyacyl Coenzyme A Dehydratase | 3(S)-Hydroxy-11Cis-Docosenoyl Coenzyme A → H2O + Trans,Cis-2,11-Docosadienoyl Coenzyme A | cytosol | - | Hacd3 or Higd2a or Hacd1 or Hacd4 or Hacd2 | -
Very-Long-Chain Enoyl Coenzyme A Reductase | H+ + NADPH + Trans,Cis-2,11-Docosadienoyl Coenzyme A → NADP+ + 11Z-Docosenoyl Coenzyme A | cytosol | - | Tecr or Tecrl | -
Very-Long-Chain 3-Oxoacyl Coenzyme A Synthase | H+ + Palmitoyl Coenzyme A (N-C16:0 Coenzyme A) + Malonyl Coenzyme A → CO2 + CoA + 3-Oxooctadecanoyl Coenzyme A | cytosol | - | Elovl5 or Elovl1 or Elovl4 or Elovl3 or Elovl7 or Elovl6 or Elovl2 | -
RE0581 | H+ + NADPH + 3-Oxooctadecanoyl Coenzyme A ⇌ NADP+ + 3-Hydroxyoctadecanoyl Coenzyme A | cytosol | 1.1.1.211, 1.1.1.330 | - | -
Very-Long-Chain (3R)-3-Hydroxyacyl Coenzyme A Dehydratase | 3-Hydroxyoctadecanoyl Coenzyme A → H2O + (2E)-Octadecenoyl Coenzyme A | cytosol | - | Hacd3 or Higd2a or Hacd1 or Hacd4 or Hacd2 | -
Palmitoyl CoA desaturase  n C160CoA   n C161CoA | Oxygen + H+ + NADPH + Palmitoyl Coenzyme A (N-C16:0 Coenzyme A) → 2 H2O + NADP+ + Palmitoleyl Coenzyme A | cytosol | 1.14.19.1 | Scd1 or Gm8091 | -
Stearoyl Coenzyme A 9-Desaturase | Oxygen + H+ + NADPH + Palmitoyl Coenzyme A (N-C16:0 Coenzyme A) → 2 H2O + NADP+ + 7Z-Hexadecenoyl Coenzyme A | cytosol | - | Scd1 or Gm8091 | -
Desaturation of Myristic Acid to 9-Tetradecenoic Acid | Oxygen + H+ + NADH + Myristoyl Coenzyme A → 2 H2O + NAD+ + Tetradecenoyl Coenzyme A (N-C14:1) | cytosol | - | Fads2 | -
Stearoyl Coenzyme A 9-Desaturase | Oxygen + H+ + NADPH + Myristoyl Coenzyme A → 2 H2O + NADP+ + 9E-Tetradecenoyl Coenzyme A | cytosol | - | Scd1 or Gm8091 | -
Stearoyl Coenzyme A 9-Desaturase | Oxygen + H+ + NADPH + Myristoyl Coenzyme A → 2 H2O + NADP+ + Cis-Myrist-7-Enoyl Coenzyme A | cytosol | - | Scd1 or Gm8091 | -
Stearoyl Coenzyme A 9-Desaturase | Oxygen + H+ + NADPH + Myristoyl Coenzyme A → 2 H2O + NADP+ + 5Z-Tetradecenoyl Coenzyme A | cytosol | - | Scd1 or Gm8091 | -
B-ketoacyl synthetase (palmitate, n-C16:0) | 20 H+ + 14 NADPH + Acetyl Coenzyme A + 7 Malonyl Coenzyme A → 6 H2O + 14 NADP+ + 7 CO2 + 8 CoA + Hexadecanoate (N-C16:0) | cytosol | 2.3.1.41, 2.3.1.85 | Fasn or (Fasn and Elovl6 and Elovl5 and Elovl2) | -
Fatty acid synthase  n C180 | 3 H+ + 2 NADPH + Hexadecanoate (N-C16:0) + Malonyl Coenzyme A → H2O + 2 NADP+ + CO2 + CoA + Octadecanoate (N-C18:0) | cytosol | 2.3.1.85 | - | -
RE0569 | H+ + Arachidoyl Coenzyme A + Malonyl Coenzyme A → CO2 + 3-Oxodocosanoyl Coenzyme A + CoA | extracellular space | - | Loxl2 | -
Carboxylic Acid:Coa Ligase (AMP-Forming) | ATP + CoA + Butyrate → AMP + Diphosphate + Butanoyl Coenzyme A | cytosol | - | Acsm3 or Acsm2 or Acsm1 or Acsm5 or Acsm4 | -
Butyrate Coenzyme A Ligase | ATP + CoA + Valeric Acid → AMP + Diphosphate + Pentanoyl Coenzyme A | cytosol | - | Acsm3 or Acsm2 or Acsm1 or Acsm5 or Acsm4 | -
Butyrate Coenzyme A Ligase | ATP + CoA + Caproic Acid → AMP + Diphosphate + Hexanoyl Coenzyme A (N-C6:0Coenzyme A) | cytosol | - | Acsm3 or Acsm2 or Acsm1 or Acsm5 or Acsm4 | -
Butyrate Coenzyme A Ligase | ATP + CoA + Heptylic Acid → AMP + Diphosphate + Heptanoyl Coenzyme A | cytosol | - | Acsm3 or Acsm2 or Acsm1 or Acsm5 or Acsm4 | -
Butyrate Coenzyme A Ligase | ATP + CoA + Nonanoic Acid → AMP + Diphosphate + Nonanoyl Coenzyme A | cytosol | - | Acsm3 or Acsm2 or Acsm1 or Acsm5 or Acsm4 | -
Butyrate Coenzyme A Ligase | ATP + CoA + Decanoate (N-C10:0) → AMP + Diphosphate + Decanoyl Coenzyme A (N-C10:0 Coenzyme A) | cytosol | - | Acsm3 or Acsm2 or Acsm1 or Acsm5 or Acsm4 | -
Butyrate Coenzyme A Ligase | ATP + CoA + Undecylic Acid → AMP + Diphosphate + Undecanoyl Coenzyme A | cytosol | - | Acsm3 or Acsm2 or Acsm1 or Acsm5 or Acsm4 | -
Long-Chain-Fatty-Acid Coenzyme A Ligase | ATP + CoA + Dodecanoic Acid → AMP + Diphosphate + Lauroyl Coenzyme A | cytosol | - | Acsl4 or Acsbg1 or Acsl3 or Acsbg2 or Slc27a2 or Acsl1 or Acsl6 or Acsl5 | -
Long-Chain-Fatty-Acid Coenzyme A Ligase | ATP + CoA + Tridecanoic Acid → AMP + Diphosphate + Tridecanoyl Coenzyme A | cytosol | - | Acsl4 or Acsbg1 or Acsl3 or Acsbg2 or Slc27a2 or Acsl1 or Acsl6 or Acsl5 | -
Long-Chain-Fatty-Acid Coenzyme A Ligase | ATP + CoA + 9E-Tetradecenoic Acid (N-C14:1) → AMP + Diphosphate + 9E-Tetradecenoyl Coenzyme A | cytosol | - | Acsl4 or Acsbg1 or Acsl3 or Acsbg2 or Slc27a2 or Acsl1 or Acsl6 or Acsl5 | -
Long-Chain-Fatty-Acid Coenzyme A Ligase | ATP + CoA + 7Z-Tetradecenoic Acid → AMP + Diphosphate + Cis-Myrist-7-Enoyl Coenzyme A | cytosol | - | Acsl4 or Acsbg1 or Acsl3 or Acsbg2 or Slc27a2 or Acsl1 or Acsl6 or Acsl5 | -
Long-Chain-Fatty-Acid Coenzyme A Ligase | ATP + CoA + 5Z-Tetradecenoic Acid → AMP + Diphosphate + 5Z-Tetradecenoyl Coenzyme A | cytosol | - | Acsl4 or Acsbg1 or Acsl3 or Acsbg2 or Slc27a2 or Acsl1 or Acsl6 or Acsl5 | -
Long-Chain-Fatty-Acid Coenzyme A Ligase | ATP + CoA + 7Z-Hexadecenoic Acid → AMP + Diphosphate + 7Z-Hexadecenoyl Coenzyme A | cytosol | - | Acsl4 or Acsbg1 or Acsl3 or Acsbg2 or Slc27a2 or Acsl1 or Acsl6 or Acsl5 | -
Long-Chain-Fatty-Acid Coenzyme A Ligase | ATP + CoA + 10Z-Heptadecenoic Acid → AMP + Diphosphate + 10Z-Heptadecenoyl Coenzyme A | cytosol | - | Acsl4 or Acsbg1 or Acsl3 or Acsbg2 or Slc27a2 or Acsl1 or Acsl6 or Acsl5 | -
Long-Chain-Fatty-Acid Coenzyme A Ligase | ATP + CoA + 9Z-Heptadecenoic Acid → AMP + Diphosphate + 9Z-Heptadecenoyl Coenzyme A | cytosol | - | Acsl4 or Acsbg1 or Acsl3 or Acsbg2 or Slc27a2 or Acsl1 or Acsl6 or Acsl5 | -
Long-Chain-Fatty-Acid Coenzyme A Ligase | ATP + CoA + 13Z-Octadecenoic Acid → AMP + Diphosphate + 13Z-Octadecenoyl Coenzyme A | cytosol | - | Acsl4 or Acsbg1 or Acsl3 or Acsbg2 or Slc27a2 or Acsl1 or Acsl6 or Acsl5 | -
Fatty-acid--CoA ligase | ATP + CoA + Vaccenic Acid → AMP + Diphosphate + 11Z-Octadecenoyl Coenzyme A | cytosol | - | Acsl4 or Acsbg1 or Acsl3 or Acsbg2 or Slc27a2 or Acsl1 or Acsl6 or Acsl5 | -
Long-Chain-Fatty-Acid Coenzyme A Ligase | ATP + CoA + (9E)-Octadecenoic Acid → AMP + Diphosphate + 9E-Octadecenoic Acid | cytosol | - | Acsl4 or Acsbg1 or Acsl3 or Acsbg2 or Slc27a2 or Acsl1 or Acsl6 or Acsl5 | -
Long-Chain-Fatty-Acid Coenzyme A Ligase | ATP + CoA + 7Z-Octadecenoic Acid → AMP + Diphosphate + 13Z-Octadecenoyl Coenzyme A | cytosol | - | Acsl4 or Acsbg1 or Acsl3 or Acsbg2 or Slc27a2 or Acsl1 or Acsl6 or Acsl5 | -
Long-Chain-Fatty-Acid Coenzyme A Ligase | ATP + CoA + Nonadecanoic Acid → AMP + Diphosphate + Nonadecanoyl Coenzyme A | cytosol | - | Acsl4 or Acsbg1 or Acsl3 or Acsbg2 or Slc27a2 or Acsl1 or Acsl6 or Acsl5 | -

Subsystem: Fatty acid synthesis